Monobactam biosynthesis - Alicyclobacillus acidocaldarius subsp. acidocaldarius Tc-4-1
KEGG pathway aad00261
Organism: Alicyclobacillus acidocaldarius subsp. acidocaldarius Tc-4-1 (Prokaryotes > Bacteria > Bacilli > Alicyclobacillus)
Projected from a reference pathway through KEGG orthologs, so not all of it need apply to this organism.
Class: Metabolism > Biosynthesis of other secondary metabolites

[Reactions]
L-Aspartate => 4-Phospho-L-aspartate. ATP + L-Aspartate <=> ADP + 4-Phospho-L-aspartate (R00480, EC 2.7.2.4). Catalysed by aspartate kinase: lysC (TC41_1143), lysC (TC41_1387).
Sulfate => Adenylyl sulfate. ATP + Sulfate <=> Diphosphate + Adenylyl sulfate (R00529, EC 2.7.7.4). Catalysed by sulfate adenylyltransferase: met3 (TC41_0873).
Pyruvate + L-Aspartate 4-semialdehyde => (2S,4S)-4-Hydroxy-2,3,4,5-tetrahydrodipicolinate. L-Aspartate 4-semialdehyde + Pyruvate <=> (2S,4S)-4-Hydroxy-2,3,4,5-tetrahydrodipicolinate + H2O (R10147, EC 4.3.3.7). Catalysed by 4-hydroxy-tetrahydrodipicolinate synthase: dapA (TC41_0462), dapA (TC41_1388).
(2S,4S)-4-Hydroxy-2,3,4,5-tetrahydrodipicolinate => 2,3,4,5-Tetrahydrodipicolinate. 2,3,4,5-Tetrahydrodipicolinate + NAD+ + H2O <=> (2S,4S)-4-Hydroxy-2,3,4,5-tetrahydrodipicolinate + NADH + H+ (R04198, EC 1.17.1.8). Catalysed by 4-hydroxy-tetrahydrodipicolinate reductase: dapB (TC41_1552).
(2S,4S)-4-Hydroxy-2,3,4,5-tetrahydrodipicolinate => 2,3,4,5-Tetrahydrodipicolinate. 2,3,4,5-Tetrahydrodipicolinate + NADP+ + H2O <=> (2S,4S)-4-Hydroxy-2,3,4,5-tetrahydrodipicolinate + NADPH + H+ (R04199, EC 1.17.1.8). Catalysed by 4-hydroxy-tetrahydrodipicolinate reductase: dapB.

[Other genes on the map]
asd (TC41_1386): aspartate-semialdehyde dehydrogenase [K00133; EC 1.2.1.11]
